One subsystem of AGORA2 Enterococcus faecium C68, a genome-scale metabolic model of Enterococcus faecium C68, version 2.01: 8 reactions and 9 genes.

- L-malate + NAD+ <-> H+ + NADH + Oxaloacetate in the cytosol. Malate Dehydrogenase (EC 1.1.1.299, 1.1.1.37), encoded by 565664.3.1303_38.peg or 565664.3.1583_38.peg.
- ITP(3-) + Oxaloacetate -> CO2 + IDP(3-) + Phosphoenolpyruvate in the cytosol. ITP oxaloacetate carboxy lyase adding ITP phosphoenolpyruvate forming, irreversible, encoded by EFXG_RS04160 or coaC.
- ATP + Oxaloacetate -> ADP + CO2 + Phosphoenolpyruvate in the cytosol. phosphoenolpyruvate carboxykinase (EC 4.1.1.49), encoded by 565664.3.2038_20.peg.
- L-malate + NAD+ -> CO2 + NADH + Pyruvate in the cytosol. malic enzyme (NAD) (EC 1.1.1.38), encoded by EFXG_RS11510 or WP_002296476.1.
- Fumarate + Menaquinol 8 -> Menaquinone 8 + Succinate in the cytosol. fumarate reductase (EC 1.3.99.1), encoded by 565664.3.504_22.peg.
- FAD + Succinate <-> FADH2 + Fumarate in the cytosol. succinate dehydrogenase (EC 1.3.5.2), encoded by EFXG_RS04140.
- 2-Demethylmenaquinol 8 + Fumarate -> 2-Demethylmenaquinone 8 + Succinate in the cytosol. fumarate reductase (EC 1.3.99.1), encoded by 565664.3.504_22.peg.
- Fumarate + Ubiquinol-8 -> Ubiquinone-8 + Succinate in the cytosol. fumarate reductase (EC 1.3.99.1), no gene assigned.

Subsystem: Citric acid cycle